Terpenoid backbone biosynthesis in Salmonella agona (strain SL483)
Subsystem of Path2Models BMID000000140452, a genome-scale metabolic model of Salmonella agona (strain SL483). It holds 16 reactions and 23 genes.
The model assigns no subsystems; reactions are grouped by the KEGG pathway of their KEGG reaction, so a group may be only a fragment of its pathway. Arrows are two-way because the pipeline did not curate directions.

1. Acetyl-CoA:acetyl-CoA C-acetyltransferase, EC 2.3.1.16, 2.3.1.9
   CoA + acetoacetyl-CoA(4-) ⇌ 2 acetyl-CoA(4-)  (intracellular)
   Genes: SeAg_B3171

2. 1-Deoxy-D-xylulose-5-phosphate pyruvate-lyase (carboxylating), EC 2.2.1.7
   H(+) + pyruvate + D-glyceraldehyde 3-phosphate ⇌ CO(2) + 1-deoxy-D-xylulose 5-phosphate(2-)  (intracellular)
   Genes: SeAg_B0461 or MetaCyc_GH9O_3154_MONOMER

3. 1-Deoxy-D-xylulose-5-phosphate isomeroreductase, EC 1.1.1.267
   H(+) + NADPH + 1-deoxy-D-xylulose 5-phosphate(2-) ⇌ 2-C-methyl-D-erythritol 4-phosphate(2-) + NADP(+)  (intracellular)
   Genes: SeAg_B0260 or MetaCyc_GH9O_281_MONOMER

4. CTP: 2-C-Methyl-D-erythritol 4-phosphate cytidylyltransferase, EC 2.7.7.60
   H(+) + diphosphate(3-) + 4-CDP-2-C-methyl-D-erythritol(2-) ⇌ H(+) + 2-C-methyl-D-erythritol 4-phosphate(2-) + CTP(3-)  (intracellular)
   Genes: SeAg_B3055 or MetaCyc_GH9O_3635_MONOMER

5. dimethyallyl diphosphate:NADP+ oxidoreductase, EC 1.17.1.2
   Dimethylallyl diphosphate + H2O + NADP(+) ⇌ H(+) + NADPH + 1-hydroxy-2-methyl-2-(E)-butenyl 4-diphosphate  (intracellular)
   Genes: SeAg_B0055 or MetaCyc_GH9O_58_MONOMER

6. (E)-4-hydroxy-3-methylbut-2-en-1-yl-diphosphate:oxidized ferredoxin oxidoreductase (hydrating), EC 1.17.7.1
   H(+) + 2-C-methyl-D-erythritol 2,4-cyclic diphosphate(2-) + 2 reduced ferredoxin ⇌ 2 oxidized ferredoxin + H2O + 1-hydroxy-2-methyl-2-(E)-butenyl 4-diphosphate  (intracellular)
   Genes: SeAg_B2675 or MetaCyc_GH9O_415_MONOMER

7. R08210, EC 1.17.1.2
   Dimethylallyl diphosphate + H2O + NAD(+) ⇌ H(+) + NADH(2-) + 1-hydroxy-2-methyl-2-(E)-butenyl 4-diphosphate  (intracellular)
   Genes: SeAg_B0055

8. isopentenyl-diphosphate:NAD(P)+ oxidoreductase, EC 1.17.1.2
   H2O + NADP(+) + Isopentenyl diphosphate ⇌ H(+) + NADPH + 1-hydroxy-2-methyl-2-(E)-butenyl 4-diphosphate  (intracellular)
   Genes: SeAg_B0055 or MetaCyc_GH9O_58_MONOMER

9. isopentenyl-diphosphate:NAD+ oxidoreductase, EC 1.17.1.2
   H2O + NAD(+) + Isopentenyl diphosphate ⇌ H(+) + NADH(2-) + 1-hydroxy-2-methyl-2-(E)-butenyl 4-diphosphate  (intracellular)
   Genes: SeAg_B0055

10. ATP:4-(Cytidine 5'-diphospho)-2-C-methyl-D-erythritol 2-phosphotransferase, EC 2.7.1.148
   H(+) + 4-CDP-2-C-methyl-D-erythritol 2-phosphate + ADP ⇌ 4-CDP-2-C-methyl-D-erythritol(2-) + ATP  (intracellular)
   Genes: SeAg_B1359 or MetaCyc_GH9O_1447_MONOMER

11. 2-Phospho-4-(cytidine 5'-diphospho)-2-C-methyl-D-erythritol CMP-lyase (cyclizing), EC 4.6.1.12
   4-CDP-2-C-methyl-D-erythritol 2-phosphate ⇌ 2-C-methyl-D-erythritol 2,4-cyclic diphosphate(2-) + CMP  (intracellular)
   Genes: SeAg_B3054 or MetaCyc_GH9O_3634_MONOMER

12. Isopentenyl-diphosphate delta3-delta2-isomerase, EC 5.3.3.2
   Dimethylallyl diphosphate ⇌ Isopentenyl diphosphate  (intracellular)
   Genes: SeAg_B3195 or MetaCyc_GH9O_3776_MONOMER

13. GPPSYN-RXN, EC 2.5.1.1, 2.5.1.10, 2.5.1.29
   Dimethylallyl diphosphate + Isopentenyl diphosphate ⇌ Geranyl diphosphate + diphosphate(3-)  (intracellular)
   Genes: SeAg_B0462 or MetaCyc_GH9O_3153_MONOMER

14. Geranyl-diphosphate:isopentenyl-diphosphate geranyltrans-transferase, EC 2.5.1.1, 2.5.1.10, 2.5.1.29
   Geranyl diphosphate + Isopentenyl diphosphate ⇌ diphosphate(3-) + Farnesyl diphosphate  (intracellular)
   Genes: SeAg_B0462 or MetaCyc_GH9O_3153_MONOMER

15. (2E,6E)-farnesyl-diphosphate:isopentenyl-diphosphate cistransferase (adding 8 isopentenyl units), EC 2.5.1.31
   Farnesyl diphosphate + 8 Isopentenyl diphosphate ⇌ 8 diphosphate(3-) + Undecaprenyl diphosphate  (intracellular)
   Genes: SeAg_B0261 or MetaCyc_GH9O_283_MONOMER

16. (2E,6E)-farnesyl-diphosphate:isopentenyl-diphosphate farnesyltranstransferase (adding 5 isopentenyl units), EC 2.5.1.90
   Farnesyl diphosphate + 5 Isopentenyl diphosphate ⇌ 5 diphosphate(3-) + all-trans-Octaprenyl diphosphate  (intracellular)
   Genes: SeAg_B3495 or MetaCyc_GH9O_4112_MONOMER